A KEGG organism pathway
Organism: Microbulbifer sp. CNSA002 (Prokaryotes > Bacteria > other Gammaproteobacteria > Microbulbifer)
Projected from a reference pathway through KEGG orthologs, so not all of it need apply to this organism.
Only part of this genome's gene assignments is listed here.

[Reaction sequence 1]
1. Nitrate => Nitrite. Nitrite + Acceptor + H2O <=> Nitrate + Reduced acceptor (R00798, EC 1.7.99.-). Catalysed by nitrate reductase / nitrite oxidoreductase, alpha subunit: ACG1BZ_00720; nitrate reductase / nitrite oxidoreductase, beta subunit: narH (ACG1BZ_00725); nitrate reductase gamma subunit: narI (ACG1BZ_00735). Alternatively: Nitrate + Hydroquinone <=> Nitrite + Quinone + H2O (R09497, EC 1.7.5.1). Catalysed by nitrate reductase / nitrite oxidoreductase, alpha subunit: ACG1BZ_00720; nitrate reductase / nitrite oxidoreductase, beta subunit: narH; nitrate reductase gamma subunit: narI.
2. Nitrite => Ammonia. Ammonia + 3 NAD+ + 2 H2O <=> Nitrite + 3 NADH + 3 H+ (R00787, EC 1.7.1.15). Catalysed by nitrite reductase (NADH) large subunit: nirB (ACG1BZ_19365); nitrite reductase (NADH) small subunit: nirD (ACG1BZ_19370).

[Further reactions]
- Nitric oxide => Nitrous oxide. 2 Nitric oxide + 2 Ferrocytochrome c + 2 H+ <=> Nitrous oxide + 2 Ferricytochrome c + H2O (R00294, EC 1.7.2.5). Catalysed by nitric oxide reductase subunit B: ACG1BZ_17840.
- Ammonia => L-Glutamine. ATP + L-Glutamate + Ammonia <=> ADP + Orthophosphate + L-Glutamine (R00253, EC 6.3.1.2). Catalysed by glutamine synthetase: ACG1BZ_13505, ACG1BZ_16015, ACG1BZ_18880, glnA (ACG1BZ_22110).
- L-Glutamate <=> Ammonia. L-Glutamate + NAD+ + H2O <=> 2-Oxoglutarate + Ammonia + NADH + H+ (R00243, EC 1.4.1.2). Catalysed by glutamate dehydrogenase: ACG1BZ_14560.
- L-Glutamate <=> Ammonia. L-Glutamate + NADP+ + H2O <=> 2-Oxoglutarate + Ammonia + NADPH + H+ (R00248, EC 1.4.1.13). Catalysed by glutamate synthase (NADPH) large chain: gltB (ACG1BZ_01310); glutamate synthase (NADPH) small chain: ACG1BZ_01315.
- L-Glutamine => L-Glutamate. 2 L-Glutamate + NADP+ <=> L-Glutamine + 2-Oxoglutarate + NADPH + H+ (R00114, EC 1.4.1.13). Catalysed by glutamate synthase (NADPH) large chain: gltB; glutamate synthase (NADPH) small chain: ACG1BZ_01315.
- CO2 => HCO3-. HCO3- + H+ <=> CO2 + H2O (R10092, EC 4.2.1.1). Catalysed by carbonic anhydrase: can (ACG1BZ_00745), can (ACG1BZ_18650).
- 2-Nitropropane => Nitrite. Ethylnitronate + Oxygen + Reduced FMN <=> Acetaldehyde + Nitrite + FMN + H2O (R00025, EC 1.13.12.16). Catalysed by nitronate monooxygenase: ACG1BZ_06755.

[Other genes on the map]
- ACG1BZ_00865: NarK family nitrate/nitrite MFS transporter [K02575]

The pathway described above: Nitrogen metabolism - Microbulbifer sp. CNSA002
KEGG pathway mcns00910
Class: Metabolism > Energy metabolism

[Modules complete in this genome]
- Dissimilatory nitrate reduction, nitrate => ammonia (M00530)
